Methane metabolism in Escherichia coli KTE10
Subsystem of AGORA2 Escherichia coli KTE10, a genome-scale metabolic model of Escherichia coli KTE10, version 2.01. It holds 5 reactions and 6 genes.

1. 6-phospho-3-hexuloisomerase, EC 5.3.1.27
   D-arabino-6-Phospho-hex-3-ulose ⇌ D-Fructose 6-phosphate  (cytosol)
   Genes: WCM_RS18690 or WP_001149581.1
   MetaNetX MNXR85335

2. alpha,beta-Dihydroxyethyl-TPP:formaldehyde glycolaldehydetransferase
   alpha,beta-Dihydroxyethyl-ThDP + formaldehyde ⇌ glycerone + H+ + Thiamine diphosphate  (cytosol)
   Genes: WP_001514980.1

3. D-Xylulose-5-phosphate:formaldehyde glycolaldehydetransferase
   formaldehyde + D-xylulose 5-phosphate(2-) ⇌ glycerone + Glyceraldehyde 3-phosphate  (cytosol)
   Genes: WP_001514980.1

4. formaldehyde dehydrogenase, EC 1.1.1, 1.1.1.284
   hydroxymethylglutathione + NAD+ ⇌ S-formylglutathionate(1-) + H+ + NADH  (cytosol)
   Genes: WP_000842102.1 or WCM_RS12485
   MetaNetX MNXR2062

5. S-(hydroxymethyl)glutathione:NADP+ oxidoreductase, EC 1.1.1.284
   S-(hydroxymethyl)glutathione(1-) + NADP+ ⇌ S-formylglutathionate(1-) + H+ + NADPH  (cytosol)
   Genes: WP_001515020.1 or (WCM_RS12485 or WP_000842102.1)
   MetaNetX MNXR8605

Genes: WCM_RS18690, WP_001149581.1, WP_001514980.1, WP_000842102.1, WCM_RS12485, WP_001515020.1